One subsystem of bg11-EX_photon_e:95.61-rnase_mutant_30Context_Model (extrevaro/e-merlin), a genome-scale metabolic model of an organism or community that the file does not name: 71 reactions and 35 genes.
The model file names no subsystems; reactions are grouped by the subsystem or pathway that their identifiers have in BiGG, VMH, KEGG or MetaCyc, so a group may be only a fragment of its pathway.

reaction | equation | compartment | EC | gene rule | PMID
3-oxoacyl-[acyl-carrier-protein] reductase (n-C4:0) | H+ + NADPH + Acetoacetyl-ACP <-> (3R)-3-Hydroxyacyl-[acyl-carrier protein] + NADP+ | cytosol | 1.1.1.100 | SGL_RS00360 or SGL_RS07245 or SGL_RS12965 | -
3-hydroxyacyl-[acyl-carrier-protein] dehydratase (n-C4:0) | (3R)-3-Hydroxyacyl-[acyl-carrier protein] -> H2O + But-2-enoyl-[acyl-carrier protein] | cytosol | 4.2.1.58 | SGL_RS08755 | -
Enoyl-[acyl-carrier-protein] reductase (NADPH) (n-C4:0) | But-2-enoyl-[acyl-carrier protein] + H+ + NADPH -> NADP+ + Butyryl-ACP (n-C4:0ACP) | cytosol | 2.3.1.86 | SGL_RS04250 | -
3-oxoacyl-[acyl-carrier-protein] synthase (n-C6:0) | H+ + Malonyl-[acyl-carrier protein] + Butyryl-ACP (n-C4:0ACP) -> 3-Oxohexanoyl-[acyl-carrier protein] + Acyl carrier protein + CO2 | cytosol | 2.3.1.86 | SGL_RS05665 or SGL_RS09720 | -
3-oxoacyl-[acyl-carrier-protein] reductase (n-C6:0) | H+ + NADPH + 3-Oxohexanoyl-[acyl-carrier protein] <-> (R)-3-Hydroxyhexanoyl-[acyl-carrier protein] + NADP+ | cytosol | 1.1.1.100, 2.3.1.-, 2.3.1.85 | SGL_RS00360 or SGL_RS07245 or SGL_RS12965 | -
3-hydroxyacyl-[acyl-carrier-protein] dehydratase (n-C6:0) | (R)-3-Hydroxyhexanoyl-[acyl-carrier protein] -> H2O + Trans-Hex-2-enoyl-[acyl-carrier protein] | cytosol | 2.3.1.-, 2.3.1.85, 2.3.1.86 | SGL_RS08755 | -
Enoyl-[acyl-carrier-protein] reductase (NADPH) (n-C6:0) | Trans-Hex-2-enoyl-[acyl-carrier protein] + H+ + NADPH -> NADP+ + Hexanoyl-ACP (n-C6:0ACP) | cytosol | 2.3.1.86 | SGL_RS04250 | -
3-oxoacyl-[acyl-carrier-protein] synthase (n-C8:0) | H+ + Malonyl-[acyl-carrier protein] + Hexanoyl-ACP (n-C6:0ACP) -> 3-Oxooctanoyl-[acyl-carrier protein] + Acyl carrier protein + CO2 | cytosol | 2.3.1.86 | SGL_RS05665 or SGL_RS09720 | -
3-oxoacyl-[acyl-carrier-protein] reductase (n-C8:0) | H+ + NADPH + 3-Oxooctanoyl-[acyl-carrier protein] <-> (R)-3-Hydroxyoctanoyl-[acyl-carrier protein] + NADP+ | cytosol | 1.1.1.100, 2.3.1.-, 2.3.1.85 | SGL_RS00360 or SGL_RS07245 or SGL_RS12965 | -
3-hydroxyacyl-[acyl-carrier-protein] dehydratase (n-C8:0) | (R)-3-Hydroxyoctanoyl-[acyl-carrier protein] -> H2O + Trans-Oct-2-enoyl-[acyl-carrier protein] | cytosol | 2.3.1.-, 2.3.1.85, 2.3.1.86 | SGL_RS08755 | -
Enoyl-[acyl-carrier-protein] reductase (NADPH) (n-C8:0) | Trans-Oct-2-enoyl-[acyl-carrier protein] + H+ + NADPH -> NADP+ + Octanoyl-ACP (n-C8:0ACP) | cytosol | 2.3.1.86 | SGL_RS04250 | -
3-oxoacyl-[acyl-carrier-protein] synthase (n-C10:0) | H+ + Malonyl-[acyl-carrier protein] + Octanoyl-ACP (n-C8:0ACP) -> 3-Oxodecanoyl-[acyl-carrier protein] + Acyl carrier protein + CO2 | cytosol | 2.3.1.86 | SGL_RS05665 or SGL_RS09720 | -
3-oxoacyl-[acyl-carrier-protein] reductase (n-C10:0) | 3-Oxodecanoyl-[acyl-carrier protein] + H+ + NADPH <-> (R)-3-Hydroxydecanoyl-[acyl-carrier protein] + NADP+ | cytosol | 1.1.1.100, 2.3.1.-, 2.3.1.85 | SGL_RS00360 or SGL_RS07245 or SGL_RS12965 | -
3-hydroxyacyl-[acyl-carrier-protein] dehydratase (n-C10:0) | (R)-3-Hydroxydecanoyl-[acyl-carrier protein] -> H2O + Trans-Dec-2-enoyl-[acyl-carrier protein] | cytosol | 2.3.1.-, 2.3.1.85, 2.3.1.86 | SGL_RS08755 | -
Enoyl-[acyl-carrier-protein] reductase (NADPH) (n-C10:0) | Trans-Dec-2-enoyl-[acyl-carrier protein] + H+ + NADPH -> NADP+ + Decanoyl-ACP (n-C10:0ACP) | cytosol | 2.3.1.86 | SGL_RS04250 | -
3-oxoacyl-[acyl-carrier-protein] synthase (n-C12:0) | H+ + Malonyl-[acyl-carrier protein] + Decanoyl-ACP (n-C10:0ACP) -> 3-Oxododecanoyl-[acyl-carrier protein] + Acyl carrier protein + CO2 | cytosol | 2.3.1.86 | SGL_RS05665 or SGL_RS09720 | -
3-oxoacyl-[acyl-carrier-protein] reductase (n-C12:0) | H+ + NADPH + 3-Oxododecanoyl-[acyl-carrier protein] <-> (R)-3-Hydroxydodecanoyl-[acyl-carrier protein] + NADP+ | cytosol | 1.1.1.100, 2.3.1.-, 2.3.1.85 | SGL_RS00360 or SGL_RS07245 or SGL_RS12965 | -
3-hydroxyacyl-[acyl-carrier-protein] dehydratase (n-C12:0) | (R)-3-Hydroxydodecanoyl-[acyl-carrier protein] -> H2O + Trans-Dodec-2-enoyl-[acyl-carrier protein] | cytosol | 2.3.1.-, 2.3.1.85, 2.3.1.86 | SGL_RS08755 | -
Enoyl-[acyl-carrier-protein] reductase (NADPH) (n-C12:0) | Trans-Dodec-2-enoyl-[acyl-carrier protein] + H+ + NADPH -> NADP+ + Dodecanoyl-ACP (n-C12:0ACP) | cytosol | 2.3.1.86 | SGL_RS04250 | -
3-oxoacyl-[acyl-carrier-protein] synthase (n-C14:0) | H+ + Malonyl-[acyl-carrier protein] + Dodecanoyl-ACP (n-C12:0ACP) -> 3-Oxotetradecanoyl-[acyl-carrier protein] + Acyl carrier protein + CO2 | cytosol | 2.3.1.86 | SGL_RS05665 or SGL_RS09720 | -
3-oxoacyl-[acyl-carrier-protein] reductase (n-C14:0) | H+ + NADPH + 3-Oxotetradecanoyl-[acyl-carrier protein] -> (R)-3-Hydroxytetradecanoyl-[acyl-carrier protein] + NADP+ | cytosol | 1.1.1.100, 2.3.1.-, 2.3.1.85 | SGL_RS00360 or SGL_RS07245 or SGL_RS12965 | -
3-hydroxyacyl-[acyl-carrier-protein] dehydratase (n-C14:0) | (R)-3-Hydroxytetradecanoyl-[acyl-carrier protein] -> H2O + Trans-Tetradec-2-enoyl-[acyl-carrier protein] | cytosol | 2.3.1.-, 2.3.1.85, 2.3.1.86 | SGL_RS08755 | -
Enoyl-[acyl-carrier-protein] reductase (NADPH) (n-C14:0) | Trans-Tetradec-2-enoyl-[acyl-carrier protein] + H+ + NADPH -> NADP+ + Myristoyl-ACP (n-C14:0ACP) | cytosol | 2.3.1.86 | SGL_RS04250 | -
3-oxoacyl-[acyl-carrier-protein] synthase (n-C16:0) | H+ + Malonyl-[acyl-carrier protein] + Myristoyl-ACP (n-C14:0ACP) -> 3-Oxohexadecanoyl-[acyl-carrier protein] + Acyl carrier protein + CO2 | cytosol | 2.3.1.86 | SGL_RS05665 or SGL_RS09720 | -
3-oxoacyl-[acyl-carrier-protein] reductase (n-C16:0) | H+ + NADPH + 3-Oxohexadecanoyl-[acyl-carrier protein] <-> R-3-hydroxypalmitoyl-[acyl-carrier protein] + NADP+ | cytosol | 1.1.1.100, 2.3.1.-, 2.3.1.85 | SGL_RS00360 or SGL_RS07245 or SGL_RS12965 | -
3-hydroxyacyl-[acyl-carrier-protein] dehydratase (n-C16:0) | R-3-hydroxypalmitoyl-[acyl-carrier protein] -> H2O + Trans-Hexadec-2-enoyl-[acyl-carrier protein] | cytosol | 2.3.1.-, 2.3.1.85, 2.3.1.86 | SGL_RS08755 | -
Enoyl-[acyl-carrier-protein] reductase (NADPH) (n-C16:0) | Trans-Hexadec-2-enoyl-[acyl-carrier protein] + H+ + NADPH -> NADP+ + Palmitoyl-ACP (n-C16:0ACP) | cytosol | 1.3.1.10 | SGL_RS04250 | -
3-oxoacyl-[acyl-carrier-protein] synthase (n-C18:0) | H+ + Malonyl-[acyl-carrier protein] + Palmitoyl-ACP (n-C16:0ACP) -> 3-Oxooctadecanoyl-[acyl-carrier protein] + Acyl carrier protein + CO2 | cytosol | 2.3.1.41 | SGL_RS05665 or SGL_RS09720 | -
3-oxoacyl-[acyl-carrier-protein] reductase (n-C18:0) | H+ + NADPH + 3-Oxooctadecanoyl-[acyl-carrier protein] -> (R)-3-Hydroxyoctadecanoyl-[acyl-carrier protein] + NADP+ | cytosol | 1.1.1.100 | SGL_RS00360 or SGL_RS07245 or SGL_RS12965 | -
3-hydroxyacyl-[acyl-carrier-protein] dehydratase (n-C18:0) | (R)-3-Hydroxyoctadecanoyl-[acyl-carrier protein] -> H2O + Trans-octadec-2-enoyl-[acyl-carrier protein] | cytosol | 2.3.1.-, 4.2.1.-, 4.2.1.61 | SGL_RS08755 | -
Enoyl-[acyl-carrier-protein] reductase (NADPH) (n-C18:0) | Trans-octadec-2-enoyl-[acyl-carrier protein] + H+ + NADPH -> NADP+ + Octadecanoyl-ACP (n-C18:0ACP) | cytosol | 1.3.1.10 | SGL_RS04250 | -
Trans-2-decenoyl-ACP isomerase | Trans-Dec-2-enoyl-[acyl-carrier protein] <-> Cis-dec-3-enoyl-[acyl-carrier protein] (n-C10:1) | cytosol | - | - | -
3-oxoacyl-[acyl-carrier-protein] synthase (n-C12:1) | H+ + Malonyl-[acyl-carrier protein] + Cis-dec-3-enoyl-[acyl-carrier protein] (n-C10:1) -> 3-oxo-cis-dodec-5-enoyl-[acyl-carrier protein] + Acyl carrier protein + CO2 | cytosol | 2.3.1.41 | SGL_RS05665 or SGL_RS09720 | -
3-oxoacyl-[acyl-carrier-protein] reductase (n-C12:1) | H+ + NADPH + 3-oxo-cis-dodec-5-enoyl-[acyl-carrier protein] -> (R)-3-hydroxy-cis-dodec-5-enoyl-[acyl-carrier protein] + NADP+ | cytosol | 1.1.1.100 | SGL_RS07245 | -
3-hydroxyacyl-[acyl-carrier-protein] dehydratase (n-C12:1) | (R)-3-hydroxy-cis-dodec-5-enoyl-[acyl-carrier protein] -> H2O + Trans-3-cis-5-dodecenoyl-[acyl-carrier protein] | cytosol | 4.2.1.61 | SGL_RS08755 | -
Enoyl-[acyl-carrier-protein] reductase (NADPH) (n-C12:1) | Trans-3-cis-5-dodecenoyl-[acyl-carrier protein] + H+ + NADPH -> NADP+ + Cis-dodec-5-enoyl-[acyl-carrier protein] (n-C12:1) | cytosol | 1.3.1.10 | SGL_RS04250 | -
3-oxoacyl-[acyl-carrier-protein] synthase (n-C14:1) | H+ + Malonyl-[acyl-carrier protein] + Cis-dodec-5-enoyl-[acyl-carrier protein] (n-C12:1) -> 3-oxo-cis-myristol-7-eoyl-[acyl-carrier protein] + Acyl carrier protein + CO2 | cytosol | 2.3.1.41 | SGL_RS05665 or SGL_RS09720 | -
3-oxoacyl-[acyl-carrier-protein] reductase (n-C14:1) | H+ + NADPH + 3-oxo-cis-myristol-7-eoyl-[acyl-carrier protein] -> (R)-3-hydroxy-cis-myristol-7-eoyl-[acyl-carrier protein] + NADP+ | cytosol | 1.1.1.100 | SGL_RS07245 | -
3-hydroxyacyl-[acyl-carrier-protein] dehydratase (n-C14:1) | (R)-3-hydroxy-cis-myristol-7-eoyl-[acyl-carrier protein] -> H2O + Trans-3-cis-7-myristoleoyl-[acyl-carrier protein] | cytosol | 4.2.1.61 | SGL_RS08755 | -
Enoyl-[acyl-carrier-protein] reductase (NADPH) (n-C14:1) | Trans-3-cis-7-myristoleoyl-[acyl-carrier protein] + H+ + NADPH -> NADP+ + Cis-tetradec-7-enoyl-[acyl-carrier protein] (n-C14:1) | cytosol | 1.3.1.10 | SGL_RS04250 | -
3-oxoacyl-[acyl-carrier-protein] synthase (n-C16:1) | H+ + Malonyl-[acyl-carrier protein] + Cis-tetradec-7-enoyl-[acyl-carrier protein] (n-C14:1) -> 3-oxo-cis-palm-9-eoyl-[acyl-carrier protein] + Acyl carrier protein + CO2 | cytosol | 2.3.1.41 | SGL_RS05665 or SGL_RS09720 | -
3-oxoacyl-[acyl-carrier-protein] reductase (n-C16:1) | H+ + NADPH + 3-oxo-cis-palm-9-eoyl-[acyl-carrier protein] -> (R)-3-hydroxy-cis-palm-9-eoyl-[acyl-carrier protein] + NADP+ | cytosol | 1.1.1.100 | SGL_RS07245 | -
3-hydroxyacyl-[acyl-carrier-protein] dehydratase (n-C16:1) | (R)-3-hydroxy-cis-palm-9-eoyl-[acyl-carrier protein] -> H2O + Trans-3-cis-9-palmitoleoyl-[acyl-carrier protein] | cytosol | 4.2.1.61 | SGL_RS08755 | -
Enoyl-[acyl-carrier-protein] reductase (NADPH) (n-C16:1) | Trans-3-cis-9-palmitoleoyl-[acyl-carrier protein] + H+ + NADPH -> NADP+ + Cis-hexadec-9-enoyl-[acyl-carrier protein] (n-C16:1) | cytosol | 1.3.1.10 | SGL_RS04250 | -
3-oxoacyl-[acyl-carrier-protein] synthase (n-C18:1) | H+ + Malonyl-[acyl-carrier protein] + Cis-hexadec-9-enoyl-[acyl-carrier protein] (n-C16:1) -> 3-oxo-cis-vacc-11-enoyl-[acyl-carrier protein] + Acyl carrier protein + CO2 | cytosol | 2.3.1.179 | SGL_RS05665 or SGL_RS09720 | -
3-oxoacyl-[acyl-carrier-protein] reductase (n-C18:1) | H+ + NADPH + 3-oxo-cis-vacc-11-enoyl-[acyl-carrier protein] -> (R)-3-hydroxy-cis-vacc-11-enoyl-[acyl-carrier protein] + NADP+ | cytosol | 1.1.1.100 | SGL_RS07245 | -
3-hydroxyacyl-[acyl-carrier-protein] dehydratase (n-C18:1) | (R)-3-hydroxy-cis-vacc-11-enoyl-[acyl-carrier protein] -> H2O + Trans-3-cis-11-vacceoyl-[acyl-carrier protein] | cytosol | 4.2.1.61 | SGL_RS08755 | -
Enoyl-[acyl-carrier-protein] reductase (NADPH) (n-C18:1) | Trans-3-cis-11-vacceoyl-[acyl-carrier protein] + H+ + NADPH -> NADP+ + Cis-octadec-11-enoyl-[acyl-carrier protein] (n-C18:1) | cytosol | 1.3.1.10 | SGL_RS04250 | -
D-alanine-D-alanine ligase (reversible) | ATP C10H12N5O13P3 + 2 D-Alanine <-> ADP C10H12N5O10P2 + H+ + Phosphate + D-Alanyl-D-alanine | cytosol | 6.3.2.4 | SGL_RS07575 | -
UDP-N-acetylmuramoyl-L-alanyl-D-glutamyl-meso-2,6-diaminopimeloyl-D-alanyl-D-alanine synthetase | ATP C10H12N5O13P3 + D-Alanyl-D-alanine + UDP-N-acetylmuramoyl-L-alanyl-D-gamma-glutamyl-meso-2,6-diaminopimelate -> ADP C10H12N5O10P2 + H+ + Phosphate + UDP-N-acetylmuramoyl-L-alanyl-D-glutamyl-meso-2,6-diaminopimeloyl-D-alanyl-D-alanine | cytosol | 6.3.2.10 | SGL_RS10140 | -
Phospho-N-acetylmuramoyl-pentapeptide-transferase (meso-2,6-diaminopimelate) | Undecaprenyl phosphate + UDP-N-acetylmuramoyl-L-alanyl-D-glutamyl-meso-2,6-diaminopimeloyl-D-alanyl-D-alanine -> UMP C9H11N2O9P + Undecaprenyl-diphospho-N-acetylmuramoyl-L-alanyl-D-glutamyl-meso-2,6-diaminopimeloyl-D-alanyl-D-alanine | cytosol | 2.7.8.13 | SGL_RS16390 | -
UDP-N-acetylglucosamine-N-acetylmuramyl-(pentapeptide)pyrophosphoryl-undecaprenol N-acetylglucosamine transferase | Undecaprenyl-diphospho-N-acetylmuramoyl-L-alanyl-D-glutamyl-meso-2,6-diaminopimeloyl-D-alanyl-D-alanine + UDP-N-acetyl-D-glucosamine -> H+ + UDP C9H11N2O12P2 + Undecaprenyl-diphospho-N-acetylmuramoyl-(N-acetylglucosamine)-L-ala-D-glu-meso-2,6-diaminopimeloyl-D-ala-D-ala | cytosol | 2.4.1.227 | SGL_RS17830 | -
UTP-glucose-1-phosphate uridylyltransferase (irreversible) | H+ + UTP C9H11N2O15P3 + D-Glucose 1-phosphate <-> Diphosphate + UDPglucose | cytosol | 2.7.7.64, 2.7.7.9 | SGL_RS15915 | -
Glutamate racemase | D-Glutamate <-> L-Glutamate | cytosol | 5.1.1.3 | SGL_RS08125 | -
Glucosamine-1-phosphate N-acetyltransferase | Acetyl-CoA + D-Glucosamine 1-phosphate -> H+ + CoA + N-Acetyl-D-glucosamine 1-phosphate | cytosol | 2.3.1.157, 2.3.1.4 | SGL_RS16850 | -
UDP-N-acetylglucosamine diphosphorylase | H+ + UTP C9H11N2O15P3 + N-Acetyl-D-glucosamine 1-phosphate -> Diphosphate + UDP-N-acetyl-D-glucosamine | cytosol | 2.7.7.23 | SGL_RS16850 | -
UDP-N-acetylglucosamine 1-carboxyvinyltransferase | Phosphoenolpyruvate + UDP-N-acetyl-D-glucosamine -> Phosphate + UDP-N-acetyl-3-O-(1-carboxyvinyl)-D-glucosamine | cytosol | 2.5.1.7 | SGL_RS13460 | -
UDP-N-acetylenolpyruvoylglucosamine reductase | H+ + NADPH + UDP-N-acetyl-3-O-(1-carboxyvinyl)-D-glucosamine -> NADP+ + UDP-N-acetylmuramate | cytosol | 1.3.1.98 | SGL_RS17055 | -
UDP-N-acetylmuramoyl-L-alanine synthetase | ATP C10H12N5O13P3 + L-Alanine + UDP-N-acetylmuramate -> ADP C10H12N5O10P2 + H+ + Phosphate + UDP-N-acetylmuramoyl-L-alanine | cytosol | 6.3.2.8 | SGL_RS17050 | -
UDP-N-acetylmuramoyl-L-alanyl-D-glutamate synthetase | ATP C10H12N5O13P3 + D-Glutamate + UDP-N-acetylmuramoyl-L-alanine -> ADP C10H12N5O10P2 + H+ + Phosphate + UDP-N-acetylmuramoyl-L-alanyl-D-glutamate | cytosol | 6.3.2.9 | SGL_RS07755 | -
UDP-N-acetylmuramoyl-L-alanyl-D-glutamyl-meso-2,6-diaminopimelate synthetase | ATP C10H12N5O13P3 + Meso-2,6-Diaminoheptanedioate + UDP-N-acetylmuramoyl-L-alanyl-D-glutamate -> ADP C10H12N5O10P2 + H+ + Phosphate + UDP-N-acetylmuramoyl-L-alanyl-D-gamma-glutamyl-meso-2,6-diaminopimelate | cytosol | 6.3.2.13 | SGL_RS16625 | -
Glucose-1-phosphate thymidylyltransferase | H+ + DTTP C10H13N2O14P3 + D-Glucose 1-phosphate -> Diphosphate + DTDPglucose | cytosol | 2.7.7.24 | SGL_RS13560 | -
DTDPglucose 4,6-dehydratase | DTDPglucose -> H2O + DTDP-4-dehydro-6-deoxy-D-glucose | cytosol | 4.2.1.46 | SGL_RS09825 or SGL_RS15130 | -
DTDP-4-dehydrorhamnose 3,5-epimerase | DTDP-4-dehydro-6-deoxy-D-glucose -> DTDP-4-dehydro-6-deoxy-L-mannose | cytosol | 5.1.3.13 | SGL_RS03555 or SGL_RS12335 | -
DTDP-4-dehydrorhamnose reductase | H+ + NADPH + DTDP-4-dehydro-6-deoxy-L-mannose -> NADP+ + DTDP-L-rhamnose | cytosol | 1.1.1.133 | SGL_RS02095 | -
Glutamine-fructose-6-phosphate transaminase | L-Glutamine + D-Fructose 6-phosphate -> L-Glutamate + D-Glucosamine 6-phosphate | cytosol | 2.6.1.16 | SGL_RS02630 | -
Phosphoglucosamine mutase | D-Glucosamine 1-phosphate <-> D-Glucosamine 6-phosphate | cytosol | 5.4.2.10 | SGL_RS07655 | -
Mannose-1-phosphate guanylyltransferase (GDP) | H+ + GDP C10H12N5O11P2 + D-Mannose 1-phosphate -> Phosphate + GDP-D-mannose | cytosol | 2.7.7.22 | SGL_RS06150 or SGL_RS10610 | -
GDP-D-mannose dehydratase | GDP-D-mannose -> H2O + GDP-4-dehydro-6-deoxy-D-mannose | cytosol | 4.2.1.47 | SGL_RS01905 or SGL_RS03665 | -
Myo-inositol 1-phosphatase | H2O + 1D-myo-Inositol 1-phosphate -> Phosphate + Myo-Inositol | cytosol | 3.1.3.25 | SGL_RS08510 or SGL_RS10525 or SGL_RS17125 | -
Undecaprenyl-diphosphatase | H2O + Undecaprenyl diphosphate -> H+ + Phosphate + Undecaprenyl phosphate | cytosol | - | SGL_RS13530 | -

Genes: SGL_RS08755, SGL_RS00360, SGL_RS07245, SGL_RS12965, SGL_RS05665, SGL_RS09720, SGL_RS07575, SGL_RS15915, SGL_RS04250, SGL_RS08125, SGL_RS01905, SGL_RS03665, SGL_RS16850, SGL_RS13560, SGL_RS02630, SGL_RS06150, SGL_RS10610, SGL_RS08510, SGL_RS10525, SGL_RS17125, SGL_RS16390, SGL_RS17055, SGL_RS07655, SGL_RS02095, SGL_RS03555, SGL_RS12335, SGL_RS09825, SGL_RS15130, SGL_RS13530, SGL_RS16625, SGL_RS13460, SGL_RS17830, SGL_RS07755, SGL_RS17050, SGL_RS10140

Subsystem: Cell Envelope Biosynthesis